Glycolysis / Gluconeogenesis in Streptococcus criceti
Subsystem of Streptococcus_criceti_MAG_02__testmultiplegenomes_RAST_fbamodel_SEED_model (TheMEMOLab/SalmonMicrobialGenomeAtlas_SMGA), a genome-scale metabolic model of Streptococcus criceti. It holds 15 reactions and 19 genes.
The model file names no subsystems; reactions are grouped by the subsystem or pathway that their identifiers have in BiGG, VMH, KEGG or MetaCyc, so a group may be only a fragment of its pathway.

1. ATP oxaloacetate carboxy lyase transphosphorylatingphosphoenolpyruvate forming, EC 4.1.1.49
   ATP + Oxaloacetate => ADP + CO2 + Phosphoenolpyruvate  (cytosol_0)
   Genes: Streptococcus_criceti_MAG_02__testmultiplegenomes.RAST.CDS.2079 or Streptococcus_criceti_MAG_02__testmultiplegenomes.RAST.CDS.1813

2. (S)-Lactate:NAD+ oxidoreductase, EC 1.1.1.27
   NAD + L-Lactate <=> NADH + Pyruvate + H+  (cytosol_0)
   Genes: Streptococcus_criceti_MAG_02__testmultiplegenomes.RAST.CDS.2271 or Streptococcus_criceti_MAG_02__testmultiplegenomes.RAST.CDS.2255

3. pyruvate thiamin diphosphate acetaldehydetransferase decarboxylating, EC 1.2.4.1, 2.2.1.6, 4.1.1.1
   Pyruvate + TPP + H+ => CO2 + 2-Hydroxyethyl-ThPP  (cytosol_0)
   Genes: Streptococcus_criceti_MAG_02__testmultiplegenomes.RAST.CDS.3435 or Streptococcus_criceti_MAG_02__testmultiplegenomes.RAST.CDS.2002

4. 2-(alpha-Hydroxyethyl)thiamine diphosphate:lipoamide, EC 1.2.4.1
   Lipoamide + 2-Hydroxyethyl-ThPP => TPP + S-Acetyldihydrolipoamide  (cytosol_0)
   Genes: Streptococcus_criceti_MAG_02__testmultiplegenomes.RAST.CDS.2002

5. D glyceraldehyde 3 phosphate aldose ketose isomerase, EC 5.3.1.1
   Glyceraldehyde3-phosphate <=> Glycerone-phosphate  (cytosol_0)
   Genes: Streptococcus_criceti_MAG_02__testmultiplegenomes.RAST.CDS.2430 or Streptococcus_criceti_MAG_02__testmultiplegenomes.RAST.CDS.1324

6. Ethanol:NAD+ oxidoreductase, EC 1.1.1.1, 1.1.1.71
   NAD + Ethanol <=> NADH + H+ + Acetaldehyde  (cytosol_0)
   Genes: Streptococcus_criceti_MAG_02__testmultiplegenomes.RAST.CDS.406 or Streptococcus_criceti_MAG_02__testmultiplegenomes.RAST.CDS.3056 or Streptococcus_criceti_MAG_02__testmultiplegenomes.RAST.CDS.3306

7. D-glyceraldehyde 3-phosphate:NADP+ oxidoreductase, EC 1.2.1.9
   H2O + NADP + Glyceraldehyde3-phosphate => NADPH + 2 H+ + 3-Phosphoglycerate  (cytosol_0)
   Genes: Streptococcus_criceti_MAG_02__testmultiplegenomes.RAST.CDS.2990

8. ATP:3-phospho-D-glycerate 1-phosphotransferase, EC 2.7.2.3
   ATP + 3-Phosphoglycerate <=> ADP + 1,3-Bisphospho-D-glycerate  (cytosol_0)
   Genes: Streptococcus_criceti_MAG_02__testmultiplegenomes.RAST.CDS.3541

9. 2-Phospho-D-glycerate 2,3-phosphomutase, EC 5.4.2.1, 5.4.2.11, 5.4.2.12
   3-Phosphoglycerate => 2-Phospho-D-glycerate  (cytosol_0)
   Genes: unknown gene

10. 2 phospho D glycerate hydro lyase phosphoenolpyruvate forming, EC 4.2.1.11
   2-Phospho-D-glycerate => H2O + Phosphoenolpyruvate  (cytosol_0)
   Genes: unknown gene

11. Acetate:CoA ligase (ADP-forming), EC 6.2.1.13
   ADP + Acetyl-CoA + Phosphate => CoA + ATP + Acetate  (cytosol_0)
   Genes: unknown gene

12. Salicin 6-phosphate glucohydrolase, EC 3.2.1.86
   H2O + Salicin-6P => beta-D-Glucose 6-phosphate + Saligenin  (cytosol_0)
   Genes: Streptococcus_criceti_MAG_02__testmultiplegenomes.RAST.CDS.1327 or Streptococcus_criceti_MAG_02__testmultiplegenomes.RAST.CDS.2713 or Streptococcus_criceti_MAG_02__testmultiplegenomes.RAST.CDS.2277 or Streptococcus_criceti_MAG_02__testmultiplegenomes.RAST.CDS.430

13. beta-D-Glucose 6-phosphate ketol-isomerase, EC 5.3.1.9
   beta-D-Glucose 6-phosphate <=> D-fructose-6-phosphate  (cytosol_0)
   Genes: Streptococcus_criceti_MAG_02__testmultiplegenomes.RAST.CDS.2487

14. Arbutin 6-phosphate glucohydrolase, EC 3.2.1.86
   H2O + Arbutin-6P => Quinol + beta-D-Glucose 6-phosphate  (cytosol_0)
   Genes: Streptococcus_criceti_MAG_02__testmultiplegenomes.RAST.CDS.2713 or Streptococcus_criceti_MAG_02__testmultiplegenomes.RAST.CDS.1327 or Streptococcus_criceti_MAG_02__testmultiplegenomes.RAST.CDS.430 or Streptococcus_criceti_MAG_02__testmultiplegenomes.RAST.CDS.2277

15. alpha-D-Glucose 1-phosphate 1,6-phosphomutase, EC 5.4.2.2, 5.4.2.5
   Glucose-1-phosphate <=> D-glucose-6-phosphate  (cytosol_0)
   Genes: Streptococcus_criceti_MAG_02__testmultiplegenomes.RAST.CDS.2930